CHCC6086 (Chrats-Melkonian/mi_cheese): Glutamate metabolism
Organism: an organism or community that the file does not name
4 reactions and 4 genes.
The model file names no subsystems; reactions are grouped by the subsystem or pathway that their identifiers have in BiGG, VMH, KEGG or MetaCyc, so a group may be only a fragment of its pathway.

- ATP + L-Glutamate + Ammonium -> ADP + L-Glutamine + H+ + Phosphate in the cytosol. Glutamine synthetase (EC 6.3.1.2), encoded by CHCC6086_ID_17_26.
- 2-Oxoglutarate + L-Glutamine + H+ + NADH -> 2 L-Glutamate + NAD+ in the cytosol. Glutamate synthase  NADH2 (EC 1.4.1.14), encoded by CHCC6086_ID_11_281.
- L-Glutamate + H+ -> 4-Aminobutanoate + CO2 in the cytosol. Glutamate Decarboxylase (EC 4.1.1.15), encoded by CHCC6086_ID_11_286.
- 2-Oxoglutarate + L-Glutamine + H+ + NADPH -> 2 L-Glutamate + NADP+ in the cytosol. Glutamate synthase (NADPH) (EC 1.4.1.13), encoded by CHCC6086_ID_11_282 or (CHCC6086_ID_11_281 and CHCC6086_ID_11_282).